# Degradation of aromatic compounds - Paenibacillus sp. CAA11
KEGG pathway pacl01220
Organism: Paenibacillus sp. CAA11 (Prokaryotes > Bacteria > Bacilli > Paenibacillus)
Derived from the reference map by orthology, which does not show that the pathway is active here.
Only part of this genome's gene assignments is listed here.
Class: Pathway map

[Reactions]
- 4-Hydroxy-2-oxopentanoate => Pyruvate + Acetaldehyde. Acetaldehyde + Pyruvate <=> 4-Hydroxy-2-oxopentanoate (R00750, EC 4.1.3.39). Catalysed by 4-hydroxy 2-oxovalerate aldolase: DCC85_06655.
